vitamin K-epoxide cycle in an organism or community that the file does not name
Subsystem of Fischerella-sp-NIES-3754 (paromita98/RECONSTRUCTION-OF-GENOME-SCALE-METABOLIC-MODEL), a genome-scale metabolic model of an organism or community that the file does not name. It holds 11 reactions and 1 gene.

- H2O + Oxidized dithiothreitol + Vitamin K1 ⇌ Dithiothreitol + Vitamin K1 oxide in the cytosol. 2-methyl-3-phytyl-1,4-naphthoquinone:oxidized-dithiothreitol oxidoreductase (EC 1.17.4.4, 1.1.4.1), encoded by NZ_AP017305_1_2512710_2513690.
- H+ + NADH + Menaquinone 7 → NAD + mql7 in the cytosol. quinone reductase (EC 1.6.5.2), no gene assigned.
- H+ + NADH + Chinone → NAD + Quinol in the cytosol. NADH:quinone oxidoreductase (EC 1.6.5.2), no gene assigned.
- H+ + NADH + 2-Demethylmenaquinone 8 → NAD + 2-Demethylmenaquinol 8 in the cytosol. quinone reductase (EC 1.6.5.2), no gene assigned.
- H+ + NADPH + Ubiquinone-8 → NADP + Ubiquinol-8 in the cytosol. quinone reductase (EC 1.6.5.2), no gene assigned.
- H+ + NADPH + 2-Demethylmenaquinone 8 → NADP + 2-Demethylmenaquinol 8 in the cytosol. quinone reductase (EC 1.6.5.2), no gene assigned.
- H+ + NADPH + Menaquinone6 → NADP + Menaquinol6 in the cytosol. quinone reductase (EC 1.6.5.2), no gene assigned.
- H+ + NADPH + 2-demethylmenaquinone-6 → NADP + 2-[(2E,6E,10E,14E,18E)-3,7,11,15,19,23-hexamethyltetracosa-2,6,10,14,18,22-hexaen-1-yl]naphthalene-1,4-diol in the cytosol. quinone reductase (EC 1.6.5.2), no gene assigned.
- H+ + NADH + 2-demethylmenaquinone-6 → NAD + 2-[(2E,6E,10E,14E,18E)-3,7,11,15,19,23-hexamethyltetracosa-2,6,10,14,18,22-hexaen-1-yl]naphthalene-1,4-diol in the cytosol. quinone reductase (EC 1.6.5.2), no gene assigned.
- H+ + NADH + Menaquinone6 → NAD + Menaquinol6 in the cytosol. quinone reductase (EC 1.6.5.2), no gene assigned.
- H+ + NADH + Ubiquinone-8 → NAD + Ubiquinol-8 in the cytosol. quinone reductase (EC 1.6.5.2), no gene assigned.